One carbon pool by folate in Fervidobacterium nodosum Rt17-B1
Subsystem of KBase model GCF_000017545.1, a genome-scale metabolic model of Fervidobacterium nodosum Rt17-B1. It holds 8 reactions and 6 genes.
The model file names no subsystems; reactions are grouped by the subsystem or pathway that their identifiers have in BiGG, VMH, KEGG or MetaCyc, so a group may be only a fragment of its pathway.

- NADP + 5-Methyltetrahydrofolate ⇌ NADPH + H+ + 5-10-Methylenetetrahydrofolate in the cytosol. 5-methyltetrahydrofolate:NADP+ oxidoreductase (EC 1.5.1.20), encoded by FNOD_RS06705 and FNOD_RS08220.
- NADP + 5-10-Methylenetetrahydrofolate ⇌ NADPH + 5-10-Methenyltetrahydrofolate in the cytosol. 5,10-methylenetetrahydrofolate:NADP+ oxidoreductase (EC 1.5.1.5), encoded by FNOD_RS07000.
- H2O + 5-10-Methenyltetrahydrofolate ⇌ H+ + 10-Formyltetrahydrofolate in the cytosol. 5,10-Methenyltetrahydrofolate 5-hydrolase(decyclizing) (EC 3.5.4.9), encoded by FNOD_RS05655 or FNOD_RS07000.
- ATP + Formate + Tetrahydrofolate ⇌ ADP + Phosphate + 10-Formyltetrahydrofolate in the cytosol. Formate:tetrahydrofolate ligase (ADP-forming) (EC 6.3.4.3), encoded by FNOD_RS05655.
- NH3 + 5-10-Methenyltetrahydrofolate → 2 H+ + 5-Formiminotetrahydrofolate in the cytosol. 5-Formiminotetrahydrofolate ammonia-lyase (cyclizing) (EC 4.3.1.4), encoded by FNOD_RS04710.
- NAD + 5-Methyltetrahydrofolate ⇌ NADH + H+ + 5-10-Methylenetetrahydrofolate in the cytosol. 5-methyltetrahydrofolate:NAD+ oxidoreductase (EC 1.5.1.20), encoded by FNOD_RS06705 and FNOD_RS08220.
- NADP + Tetrahydrofolate ⇌ NADPH + H+ + Dihydrofolate in the cytosol. 5,6,7,8-Tetrahydrofolate:NADP+ oxidoreductase (EC 1.5.1.3), encoded by FNOD_RS08030.
- NADP + Dihydrofolate ⇌ NADPH + H+ + Folate in the cytosol. Dihydrofolate:NADP+ oxidoreductase (EC 1.5.1.3), encoded by FNOD_RS08030.